Galactose metabolism in Lacticaseibacillus casei 12A
Subsystem of Lactobacillus casei 12A (Tjmoutinho/Lactobacillus), a genome-scale metabolic model of Lacticaseibacillus casei 12A. It holds 16 reactions and 27 genes.
The model file names no subsystems; reactions are grouped by the subsystem or pathway that their identifiers have in BiGG, VMH, KEGG or MetaCyc, so a group may be only a fragment of its pathway.

1. D-Galactonate hydro-lyase, EC 4.2.1.6
   D-Galactonate → H2O + 2-Dehydro-3-deoxy-D-galactonate  (cytosol)
   Genes: 1051650_._8_._peg_._1794 or 1051650_._8_._peg_._1794

2. UDPglucose 4-epimerase, EC 5.1.3.2
   UDP-glucose ⇌ UDP-galactose  (cytosol)
   Genes: 1051650_._8_._peg_._1237 or 1051650_._8_._peg_._2465 or 1051650_._8_._peg_._3080

3. UDP-D-galactopyranose furanomutase, EC 5.4.99.9
   UDP-galactose ⇌ UDP-D-galacto-1,4-furanose  (cytosol)
   Genes: 1051650_._8_._peg_._1133

4. UTP:alpha-D-galactose-1-phosphate uridylyltransferase, EC 2.7.7.10
   UTP + D-Galactose 1-phosphate ⇌ PPi + UDP-galactose  (cytosol)
   Genes: 1051650_._8_._peg_._1236 or 1051650_._8_._peg_._3081

5. D-Galactose 6-phosphate ketol-isomerase, EC 5.3.1.26
   6-Phospho-D-galactose ⇌ D-Tagatose 6-phosphate  (cytosol)
   Genes: 1051650_._8_._peg_._1223 or 1051650_._8_._peg_._1224

6. UTP:D-Tagatose 6-phosphate 1-phosphotransferase, EC 2.7.1.11
   UTP + D-Tagatose 6-phosphate ⇌ UDP + H+ + D-Tagatose 1,6-biphosphate  (cytosol)
   Genes: 1051650_._8_._peg_._1110

7. CTP:D-Tagatose 6-phosphate 1-phosphotransferase, EC 2.7.1.11
   CTP + D-Tagatose 6-phosphate ⇌ H+ + CDP + D-Tagatose 1,6-biphosphate  (cytosol)
   Genes: 1051650_._8_._peg_._1110

8. ATP:D-tagatose-6-phosphate 1-phosphotransferase, EC 2.7.1.11, 2.7.1.144, 2.7.1.56
   ATP + D-Tagatose 6-phosphate ⇌ ADP + H+ + D-Tagatose 1,6-biphosphate  (cytosol)
   Genes: ((1051650_._8_._peg_._1226 or 1051650_._8_._peg_._1286 or 1051650_._8_._peg_._2657) and 1051650_._8_._peg_._268) or 1051650_._8_._peg_._1617 or 1051650_._8_._peg_._1110 or 1051650_._8_._peg_._3079

9. ITP:D-Tagatose 6-phosphate 1-phosphotransferase, EC 2.7.1.11
   ITP + D-Tagatose 6-phosphate ⇌ H+ + IDP + D-Tagatose 1,6-biphosphate  (cytosol)
   Genes: 1051650_._8_._peg_._1110

10. D-tagatose 1,6-bisphosphate D-glyceraldehyde-3-phosphate-lyase (glycerone-phosphate-forming), EC 4.1.2.40
   D-Tagatose 1,6-biphosphate ⇌ Glycerone-phosphate + Glyceraldehyde3-phosphate  (cytosol)
   Genes: 1051650_._8_._peg_._1225 or 1051650_._8_._peg_._1973 or 1051650_._8_._peg_._2779

11. a-galactosidase (stachyose), EC 3.2.1.22
   H2O + Stachyose → Galactose + Melitose  (cytosol)
   Genes: 1051650_._8_._peg_._1579 or 1051650_._8_._peg_._3105 or 1051650_._8_._peg_._616

12. melibiose galactohydrolase, EC 3.2.1.22
   H2O + Melibiose ⇌ D-Glucose + Galactose  (cytosol)
   Genes: 1051650_._8_._peg_._1579 or 1051650_._8_._peg_._3105 or 1051650_._8_._peg_._616

13. ATP:D-galactose 1-phosphotransferase, EC 2.7.1.6
   ATP + Galactose ⇌ ADP + H+ + D-Galactose 1-phosphate  (cytosol)
   Genes: 1051650_._8_._peg_._3079

14. Raffinose galactohydrolase, EC 3.2.1.22
   H2O + Melitose → Sucrose + Galactose  (cytosol)
   Genes: 1051650_._8_._peg_._1579 or 1051650_._8_._peg_._3105 or 1051650_._8_._peg_._616

15. sucrose glucohydrolase, EC 3.2.1.10, 3.2.1.20, 3.2.1.48
   H2O + Sucrose → D-Glucose + D-Fructose  (cytosol)
   Genes: (1051650_._8_._peg_._2683 or 1051650_._8_._peg_._3173) or (1051650_._8_._peg_._2216 or 1051650_._8_._peg_._528) or 1051650_._8_._peg_._1415

16. rxn03838, EC 3.2.1.22
   H2O + Manninotriose → Galactose + Melibiose  (cytosol)
   Genes: 1051650_._8_._peg_._1579 or 1051650_._8_._peg_._3105 or 1051650_._8_._peg_._616